One subsystem of Lactobacillus reuteri strain 609l (Tjmoutinho/Lactobacillus), a genome-scale metabolic model of Limosilactobacillus reuteri: 3 reactions and 2 genes.
The model file names no subsystems; reactions are grouped by the subsystem or pathway that their identifiers have in BiGG, VMH, KEGG or MetaCyc, so a group may be only a fragment of its pathway.

- H2O + NADP + 5-(2'-Formylethyl)-4,6-dihydroxypicolinate <-> NADPH + 2 H+ + 5-(2'-Carboxyethyl)-4,6-dihydroxypicolinate in the cytosol. rxn03366 (EC 1.2.1.-), encoded by 1598_._317_._peg_._303.
- H2O + NAD + 5-(2'-Formylethyl)-4,6-dihydroxypicolinate <-> NADH + 2 H+ + 5-(2'-Carboxyethyl)-4,6-dihydroxypicolinate in the cytosol. rxn03365 (EC 1.2.1.-), encoded by 1598_._317_._peg_._303.
- H2O + Indole-3-acetamide -> NH3 + Indoleacetate in the cytosol. Indole-3-acetamide amidohydrolase (EC 3.5.1.4), encoded by 1598_._317_._peg_._817.

Subsystem: Tryptophan metabolism